A KEGG organism pathway
Organism: Pteropus vampyrus (Indian flying fox) (Eukaryotes > Animals > Mammals > Chiroptera)
Genes are placed on KEGG's reference pathway by orthology. The organism may not use every step.

## Interactions and regulation (reference wiring, genes placed by orthology)
* FASLG activates FAS.
* 120589178 [MHC1] group (120589178 [MHC1], 120589505 [MHC1], 120592308 [MHC1], 120592320 [MHC1], 120592626 [MHC1], 120599497 [MHC1], 120606422 [MHC1], 120613145 [MHC1], 120615897 [MHC1], 120616337 [MHC1], 120616593 [MHC1], 120618951 [MHC1]) activates 120589132 [TRBV].
* CD80/CD86 activates CD28.
* 120597570 [MHC2] group (120597570 [MHC2], 120597603 [MHC2], 120597605 [MHC2], 120597654 [MHC2], 120597655 [MHC2], 120597657 [MHC2], 120597658 [MHC2], 120597659 [MHC2], 120597661 [MHC2], 120597662 [MHC2], 120597678 [MHC2], 120597680 [MHC2]) activates 120589132 [TRBV].
* 120589178 [MHC1] group has lost its interaction with 120583089 [KLRC1] group (120583089 [KLRC1], 120586545 [KLRC1], 120592785 [KLRC1], 120592786 [KLRC1], 120592787 [KLRC1], 120618063 [KLRC1], 120618065 [KLRC1], 120618066 [KLRC1], 120618067 [KLRC1], 120618068 [KLRC1], 120584395 [KLRD1], 120603037 [KLRD1], 120607034 [KLRD1], 120611025 [KLRD1], 120611725 [KLRD1], 120614215 [KLRD1], 120614216 [KLRD1], 120618064 [KLRD1], 120618074 [KLRD1]).

## Genes
* 120608540: granzyme B [K01353; EC 3.4.21.79]
* 120608541: granzyme B [K01353; EC 3.4.21.79]
* TNF (120618944): tumor necrosis factor [K03156]
* 120593734: interleukin-1 alpha-like [K04383]
* IL1A (120610305): interleukin-1 alpha [K04383]
* FASLG (120617668): tumor necrosis factor ligand superfamily member 6 [K04389]
* FAS (120609345): tumor necrosis factor receptor superfamily member 6 isoform X1 [K04390]
* IL1B (120593744): interleukin-1 beta [K04519]
* IFNG (120604831): interferon gamma [K04687]
* IL6 (120602335): interleukin-6 isoform X1 [K05405]
* CD80 (120586659): CD80 antigen [K05412]
* CD86 (120586695): T-lymphocyte activation antigen CD86 isoform X1 [K05413]
* IL2 (120616276): interleukin-2 [K05429]
* CD28 (120587556): T-cell-specific surface glycoprotein CD28 isoform X1 [K06470]
* 120584395: natural killer cells antigen CD94-like isoform X1 [K06516]
* 120603037: natural killer cells antigen CD94-like [K06516]
* 120607034: natural killer cells antigen CD94-like isoform X1 [K06516]
* 120611025: natural killer cells antigen CD94-like [K06516]
* 120611725: natural killer cells antigen CD94-like isoform X1 [K06516]
* 120614215: natural killer cells antigen CD94-like [K06516]
* 120614216: natural killer cells antigen CD94-like isoform X1 [K06516]
* 120618064: natural killer cells antigen CD94-like [K06516]
* 120618074: natural killer cells antigen CD94-like [K06516]
* 120583089: NKG2-A/NKG2-B type II integral membrane protein-like [K06541]
* 120586545: NKG2-A/NKG2-B type II integral membrane protein-like [K06541]
* 120592785: NKG2-A/NKG2-B type II integral membrane protein-like [K06541]
* 120592786: NKG2-A/NKG2-B type II integral membrane protein-like [K06541]
* 120592787: NKG2-A/NKG2-B type II integral membrane protein-like [K06541]
* 120618063: LOW QUALITY PROTEIN: NKG2-A/NKG2-B type II integral membrane protein-like [K06541]
* 120618065: NKG2-A/NKG2-B type II integral membrane protein-like isoform X1 [K06541]
* 120618066: NKG2-A/NKG2-B type II integral membrane protein-like [K06541]
* 120618067: NKG2-A/NKG2-B type II integral membrane protein-like [K06541]
* 120618068: NKG2-A/NKG2-B type II integral membrane protein-like [K06541]
* 120589178: saoe class I histocompatibility antigen, A alpha chain-like isoform X1 [K06751]
* 120589505: class I histocompatibility antigen, Gogo-B*0101 alpha chain-like isoform X1 [K06751]
* 120592308: class I histocompatibility antigen, Gogo-OKO alpha chain-like [K06751]
* 120592320: saoe class I histocompatibility antigen, C alpha chain-like [K06751]
* 120592626: patr class I histocompatibility antigen, B-2 alpha chain-like isoform X1 [K06751]
* 120599497: saoe class I histocompatibility antigen, A alpha chain-like [K06751]
* 120606422: class I histocompatibility antigen, Gogo-OKO alpha chain-like isoform X1 [K06751]
* 120613145: patr class I histocompatibility antigen, A-126 alpha chain-like isoform X1 [K06751]
* 120615897: patr class I histocompatibility antigen, A-126 alpha chain-like [K06751]
* 120616337: HLA class I histocompatibility antigen, B alpha chain-like isoform X1 [K06751]
* 120616593: H-2 class I histocompatibility antigen, Q10 alpha chain-like isoform X1 [K06751]
* 120618951: HLA class I histocompatibility antigen, B alpha chain-like [K06751]
* 120597570: HLA class II histocompatibility antigen, DR alpha chain [K06752]
* 120597603: HLA class II histocompatibility antigen, DP beta 1 chain-like [K06752]
* 120597605: HLA class II histocompatibility antigen, DO beta chain [K06752]
* 120597654: HLA class II histocompatibility antigen, DO alpha chain isoform X1 [K06752]
* 120597655: HLA class II histocompatibility antigen, DQ beta 1 chain-like isoform X1 [K06752]
* 120597657: HLA class II histocompatibility antigen, DM alpha chain isoform X1 [K06752]
* 120597658: HLA class II histocompatibility antigen, DM beta chain [K06752]
* 120597659: boLa class II histocompatibility antigen, DQB*0101 beta chain-like isoform X1 [K06752]
* 120597661: HLA class II histocompatibility antigen, DQ alpha 2 chain-like [K06752]
* 120597662: HLA class II histocompatibility antigen, DO beta chain-like [K06752]
* 120597678: LOW QUALITY PROTEIN: DLA class II histocompatibility antigen, DR-1 beta chain-like [K06752]
* 120597680: HLA class II histocompatibility antigen, DQ alpha 2 chain-like [K06752]
* PRF1 (120609494): LOW QUALITY PROTEIN: perforin-1 [K07818]
* 120589132: T-cell receptor beta chain V region [K10785]

The pathway described above: Graft-versus-host disease - Pteropus vampyrus (Indian flying fox)
KEGG pathway pgig05332
Class: Human Diseases > Immune disease

Graft-versus-host disease (GVHD) is a lethal complication of allogeneic hematopoietic stem cell transplantation (HSCT) where immunocompetent donor T cells attack the genetically disparate host cells. GVHD pathophysiology can be summerized in a three-step process. Step 1 involves the development of an inflammatory milieu resulting from damage in the host tissues induced by the preparative chemotherapy or radiotherapy regimen. Damaged tissues secrete inflammatory cytokines, including interleukin 1 (IL-1), and tumor necrosis factor (TNF-alpha ). During step 2, antigen-presenting cells (APCs) trigger the activation of donor-derived T cells, which induce further T-cell expansion, induce cytotoxic T lymphocytes (CTL) and natural killer (NK) cells responses and prime additional mononuclear phagocytes to produce TNF-alpha and IL-1. Also, nitric oxide (NO) is produced by activated macrophages, and it may contribute to the tissue damage seen during step 3. During step 3, the effector phase, activated CTL and NK cells mediate cytotoxicity against target host cells through Fas-Fas ligand interactions and perforin-granzyme B.
